One subsystem of AGORA2 Salmonella enterica subsp enterica serovar Agona str 33 A 05, a genome-scale metabolic model of Salmonella enterica subsp enterica serovar Agona str 33 A 05, version 2.01: 44 reactions and 68 genes.

1. 1-Pyrroline-4-hydroxy-2-carboxylate aminohydrolase (decyclizing), EC 3.5.4.22
   1-Pyrroline-4-hydroxy-2-carboxylate + H2O + H+ ⇌ 2,5-Dioxopentanoate + Ammonium  (cytosol)
   Genes: SA33_RS16880
   MetaNetX MNXR93752

2. 5-deoxyadenosine nuclosidase
   5-Deoxyadenosine + H2O → 5-deoxyribose + Adenine  (cytosol)

3. acetylornithine transaminase, EC 2.6.1.11
   N(2)-acetyl-L-ornithine + 2-Oxoglutarate ⇌ 2-acetamido-5-oxopentanoate + L-glutamate  (cytosol)
   Genes: 1265616.3.3247_7.peg
   MetaNetX MNXR30610

4. glutamate 5-kinase, EC 2.7.2.11
   ATP + L-glutamate → ADP + L-Glutamate 5-phosphate  (cytosol)
   Genes: 1265616.3.3895.peg
   MetaNetX MNXR32778

5. Glutamate-5-semialdehyde dehydrogenase, reversible, EC 1.2.1.41
   L-Glutamate 5-phosphate + H+ + NADPH ⇌ L-Glutamate 5-semialdehyde + NADP+ + phosphate  (cytosol)
   Genes: SA33_RS24280
   MetaNetX MNXR2454

6. ornithine transacetylase, EC 2.3.1.35
   N(2)-acetyl-L-ornithine + L-glutamate ⇌ N-acetyl-L-glutamate(2-) + Ornithine  (cytosol)
   Genes: 1265616.3.3248.peg
   MetaNetX MNXR32051

7. acetylglutamate kinase, EC 2.7.2.8
   N-acetyl-L-glutamate(2-) + ATP → N-acetyl-L-gamma-glutamyl phosphate(3-) + ADP  (cytosol)
   Genes: (SA33_RS21430 or WP_001068660.1) or (WP_001068660.1 or SA33_RS21430)
   MetaNetX MNXR382

8. L-Arginine:glycine amidinotransferase
   4-Aminobutanoate + L-arginine ⇌ 4-Guanidinobutanoate + Ornithine  (cytosol)
   Genes: SA33_RS21460 or SA33_RS26720 or WP_000130175.1 or SA33_RS25585

9. 4-Guanidinobutanoate amidinohydrolase
   4-Guanidinobutanoate + H2O ⇌ 4-Aminobutanoate + Urea  (cytosol)
   Genes: SA33_RS10900 or WP_001180680.1

10. Adenosylmethionine Decarboxylase, EC 4.1.1.50
   S-Adenosyl-L-methionine + H+ → S-Adenosylmethioninamine + CO2  (cytosol)
   Genes: SA33_RS24480
   Rhea 15984; KEGG R00178; MetaNetX MNXR95455

11. allophanate hydrolase, EC 3.5.1.54
   Allophanate + H2O + 3 H+ → 2 CO2 + 2 Ammonium  (cytosol)
   Genes: SA33_RS11115 and SA33_RS11110
   MetaNetX MNXR81667

12. amidase, EC 3.5.1.4
   4-Guanidinobutanamide + H2O → 4-Guanidinobutanoate + Ammonium  (cytosol)
   Genes: SA33_RS24210
   MetaNetX MNXR81677

13. amidase, EC 3.5.1.4
   H2O + 2-Phenylacetamide → Ammonium + phenylacetate  (cytosol)
   Genes: SA33_RS24210
   MetaNetX MNXR81678

14. amidase, EC 3.5.1.4
   Acetamide + H2O → Acetate + Ammonium  (cytosol)
   Genes: SA33_RS24210
   MetaNetX MNXR81680

15. amidase, EC 3.5.1.4
   Acrylamide + H2O → acrylate + Ammonium  (cytosol)
   Genes: SA33_RS24210
   MetaNetX MNXR81681

16. Arginine deiminase, EC 3.5.3.6
   L-arginine + H2O → L-citrulline + Ammonium  (cytosol)
   Genes: (SA33_RS26140 or WP_000410847.1) or (SA33_RS26140 or WP_000410847.1)
   MetaNetX MNXR81722

17. arginine decarboxylase, EC 4.1.1.19
   L-arginine + H+ → agmatinium(2+) + CO2  (cytosol)
   Genes: SA33_RS11745 or SA33_RS07920 or (WP_000978690.1 or WP_001278580.1)
   MetaNetX MNXR778

18. agmatinase, EC 3.5.3.11
   agmatinium(2+) + H2O → Putrescine + Urea  (cytosol)
   Genes: SA33_RS07875 or WP_000105550.1
   MetaNetX MNXR558

19. Spermidine:putrescine 4-aminobutyltransferase
   Putrescine + Spermidine ⇌ trimethylenediaminium + Homospermidine  (cytosol)
   Genes: WP_000197213.1 or SA33_RS21510

20. Putrescine:putrescine 4-aminobutyltransferase (ammonia-forming)
   2 Putrescine ⇌ Homospermidine + Ammonium  (cytosol)
   Genes: WP_000197213.1 or SA33_RS21510

21. Putrescine Transaminase, EC 2.6.1.29
   2-Oxoglutarate + Putrescine → 4-Aminobutanal + L-glutamate  (cytosol)
   Genes: SA33_RS24685 or WP_000581214.1
   MetaNetX MNXR32288

22. Arginine racemase
   L-arginine ⇌ D-arginine  (cytosol)
   Genes: SA33_RS21365 or SA33_RS20085

23. Arginine succinyltransferase, EC 2.3.1.109
   L-arginine + Succinyl-CoA → CoA + H+ + N2-Succinyl-L-arginine  (cytosol)
   Genes: SA33_RS17930 or WP_001263885.1
   MetaNetX MNXR879

24. Succinylarginine dihydrolase, EC 2.6.1.69
   2 H2O + 2 H+ + N2-Succinyl-L-arginine → CO2 + 2 Ammonium + N2-Succinyl-L-ornithine  (cytosol)
   Genes: (WP_000123949.1 or SA33_RS17920) or (SA33_RS26140 or WP_000410847.1)
   MetaNetX MNXR84149

25. Succinylornithine transaminase, EC 2.6.1.81
   2-Oxoglutarate + N2-Succinyl-L-ornithine → L-glutamate + N2-Succinyl-L-glutamate 5-semialdehyde  (cytosol)
   Genes: SA33_RS17935
   MetaNetX MNXR32423

26. Succinylglutamic semialdehyde dehydrogenase, EC 1.2.1.71
   H2O + NAD+ + N2-Succinyl-L-glutamate 5-semialdehyde → 2 H+ + NADH + N2-Succinyl-L-glutamate  (cytosol)
   Genes: SA33_RS17925
   MetaNetX MNXR4831

27. Succinylglutamate desuccinylase, EC 3.5.1.96
   H2O + N2-Succinyl-L-glutamate → L-glutamate + Succinate  (cytosol)
   Genes: (WP_000368450.1 or SA33_RS17915) or (WP_000368450.1 or SA33_RS17915)
   MetaNetX MNXR32394

28. Carbamate kinase, EC 2.7.2.2
   ATP + CO2 + Ammonium ⇌ ADP + Carbamoyl phosphate + 2 H+  (cytosol)
   Genes: SA33_RS26145 or WP_000428749.1 or SA33_RS16315 or WP_000855343.1
   MetaNetX MNXR81878

29. N-acetylornithine carbamoyltransferase, EC 2.1.3.9
   N(2)-acetyl-L-ornithine + Carbamoyl phosphate → N-Acetyl-L-citrulline + phosphate  (cytosol)
   Genes: SA33_RS07865 or WP_000087326.1 or WP_000593034.1 or SA33_RS26715 or WP_000098645.1
   MetaNetX MNXR8742

30. Creatinine iminohydrolase
   creatinine + H2O + H+ ⇌ N-Methylhydantoin + Ammonium  (cytosol)
   Genes: WP_001176284.1 or SA33_RS14575

31. L-Erythro-4-Hydroxyglutamate:2-Oxoglutarate Aminotransferase, EC 2.6.1.1
   2-Oxoglutarate + erythro-4-hydroxy-L-glutamate(1-) → 4-hydroxy-2-oxoglutarate(2-) + L-glutamate  (cytosol)
   Genes: WP_000462653.1 or SA33_RS17450
   MetaNetX MNXR33771

32. 2-dehydro-3-deoxy-phosphogluconate aldolase, EC 4.1.2.14
   4-hydroxy-2-oxoglutarate(2-) ⇌ glyoxylate + Pyruvate  (cytosol)
   Genes: ((SA33_RS12240 or SA33_RS26240 or SA33_RS13930) and SA33_RS12240) or (SA33_RS13930 or SA33_RS12240 or SA33_RS26240)
   MetaNetX MNXR1487

33. gamma-glutamyl-gamma aminobutyric acid dehydrogenase, EC 1.2.1.-
   gamma-glutamyl-gamma-butyraldehyde + H2O + NADP+ ⇌ gamma-glutamyl-gamma aminobutyric acid + 2 H+ + NADPH  (cytosol)
   Genes: WP_001289141.1 or WP_000799940.1 or SA33_RS09950
   MetaNetX MNXR2598

34. Gamma-glutamyl-gamma aminobutyric acid dehydrogenase, NAD, EC 1.2.1.-
   gamma-glutamyl-gamma-butyraldehyde + H2O + NAD+ ⇌ gamma-glutamyl-gamma aminobutyric acid + 2 H+ + NADH  (cytosol)
   Genes: SA33_RS09950 or WP_000799940.1 or WP_001289141.1
   MetaNetX MNXR85589

35. S-Adenosyl-L-methionine:[myelin-basic-protein]-arginine N-omega methyltransferase
   S-Adenosyl-L-methionine + [Myeline basic protein] L-arginine ⇌ S-Adenosyl-L-homocysteine + H+ + [Myeline basic protein] N(omega)-methyl-L-arginine  (cytosol)
   Genes: WP_000095952.1

36. methylthioadenosine nucleosidase, EC 3.2.2.16
   5-Methylthioadenosine + H2O → 5-Methylthio-D-ribose + Adenine  (cytosol)
   Genes: SA33_RS25025 and SA33_RS25025
   MetaNetX MNXR3638

37. L-ProlineNADP+ 5-oxidoreductase, EC 1.5.1.2
   NADP+ + L-proline ⇌ 1-Pyrroline-5-carboxylate + 2 H+ + NADPH  (cytosol)
   Genes: WP_000412193.1 or SA33_RS17020
   MetaNetX MNXR7299

38. L-ProlineNAD+ 5-Oxidoreductase, EC 1.5.1.2, 1.5.99.8
   NAD+ + L-proline → 1-Pyrroline-5-carboxylate + 2 H+ + NADH  (cytosol)
   Genes: SA33_RS17020 or WP_000412193.1
   Rhea 14108; KEGG R01248; MetaNetX MNXR102303

39. Proline Dehydrogenase, EC 1.5.-.-, 1.5.99.8
   FAD + L-proline → 1-Pyrroline-5-carboxylate + FADH2 + H+  (cytosol)
   Genes: SA33_RS17785 or SA33_RS28275
   KEGG R10507; MetaNetX MNXR103187

40. Proline dehydrogenase (trans-4-Hydroxy-L-proline), EC 1.5.99.8
   trans-4-hydroxy-L-proline + FAD ⇌ L-1-Pyrroline-3-hydroxy-5-carboxylate + FADH2 + H+  (cytosol)
   Genes: SA33_RS28275 or SA33_RS17785
   MetaNetX MNXR85051

41. Glutathionylspermidine amidase, EC 3.5.1.78
   Glutathionylspermidine + H2O → Reduced glutathione + Spermidine  (cytosol)
   Genes: SA33_RS08160
   MetaNetX MNXR2822

42. Glutathionylspermidine synthetase, EC 6.3.1.8
   ATP + Reduced glutathione + Spermidine → ADP + Glutathionylspermidine + H+ + phosphate  (cytosol)
   Genes: SA33_RS08160 or WP_000442833.1
   MetaNetX MNXR2823

43. Spermidine acetyltransferase, EC 2.3.1.57
   Acetyl-CoA + Spermidine → N(1)-acetylspermidinium(2+) + CoA + H+  (cytosol)
   Genes: WP_000199997.1 or SA33_RS15630
   MetaNetX MNXR104491

44. Spermidine acetyltransferase (N8), EC 2.3.1.57, 2.6.1.29
   Acetyl-CoA + Spermidine → CoA + H+ + N(8)-acetylspermidinium(2+)  (cytosol)
   Genes: SA33_RS15630 or WP_000199997.1
   MetaNetX MNXR104492

Subsystem: Arginine and proline metabolism